S91_minglc_871_04-11-2021 (andreas-wagner-uzh/community-assembly-2022): Phenylalanine metabolism
Organism: an organism or community that the file does not name
10 reactions.
The model file names no subsystems; reactions are grouped by the subsystem or pathway that their identifiers have in BiGG, VMH, KEGG or MetaCyc, so a group may be only a fragment of its pathway.

1. phenylglyoxylyl-CoA hydrolase
   H2O + Phenylglyoxylyl-CoA => CoA + Benzoylformate  (cytosol)

2. Phenylglyoxylate:NAD+ oxidoreductase
   NAD + CoA + Benzoylformate => NADH + CO2 + H+ + Benzoyl-CoA  (cytosol)

3. 3-(2-Hydroxyphenyl)propanoate:NAD+ oxidoreductase
   NADH + H+ + trans-2-Hydroxycinnamate => NAD + Melilotate  (cytosol)

4. Benzoyl-CoA:glycine N-benzoyltransferase
   CoA + Hippurate => Glycine + Benzoyl-CoA  (cytosol)

5. 2,3-dihydroxycinnamate 1,2-dioxygenase
   O2 + dhcinnm => hkntd  (cytosol)

6. D-Phenylalanine:2-oxoglutarate aminotransferase
   2-Oxoglutarate + D-Phenylalanine <=> phpyr + glu-D  (cytosol)

7. Phenylpyruvate carboxy-lyase
   phpyr => CO2 + pacald  (cytosol)

8. Aldehyde:NADP+ oxidoreductase
   H2O + NADP + pacald <=> NADPH + H+ + pac  (cytosol)

9. trans-Cinnamate,NADH:oxygen oxidoreductase (2,3-hydroxylating)
   NADH + O2 + H+ + cinnm => NAD + cenchddd  (cytosol)

10. benzoate,NADPH:oxygen oxidoreductase (2-hydroxylating)
   NADPH + O2 + H+ + Benzoate => H2O + NADP + SALC  (cytosol)